A KEGG organism pathway
Organism: Campylobacter geochelonis (Prokaryotes > Bacteria > Campylobacterota > Campylobacter)
Derived from the reference map by orthology, which does not show that the pathway is active here.

Reaction sequence 1
Step 1: D-Fructose 6-phosphate => D-Glucosamine 6-phosphate. L-Glutamine + D-Fructose 6-phosphate <=> L-Glutamate + D-Glucosamine 6-phosphate (R00768, EC 2.6.1.16). Catalysed by glutamine---fructose-6-phosphate transaminase (isomerizing): glmS (CGEO_1103).
Step 2: D-Glucosamine 6-phosphate => alpha-D-Glucosamine 1-phosphate. alpha-D-Glucosamine 1-phosphate <=> D-Glucosamine 6-phosphate (R02060, EC 5.4.2.10). Catalysed by phosphoglucosamine mutase: glmM (CGEO_0139).
Step 3: alpha-D-Glucosamine 1-phosphate => N-Acetyl-alpha-D-glucosamine 1-phosphate. Acetyl-CoA + alpha-D-Glucosamine 1-phosphate <=> CoA + N-Acetyl-alpha-D-glucosamine 1-phosphate (R05332, EC 2.3.1.157). Catalysed by bifunctional UDP-N-acetylglucosamine pyrophosphorylase / glucosamine-1-phosphate N-acetyltransferase: glmU (CGEO_0862).
Step 4: N-Acetyl-alpha-D-glucosamine 1-phosphate => UDP-N-acetyl-alpha-D-glucosamine. UTP + N-Acetyl-alpha-D-glucosamine 1-phosphate <=> Diphosphate + UDP-N-acetyl-alpha-D-glucosamine (R00416, EC 2.7.7.23). Catalysed by bifunctional UDP-N-acetylglucosamine pyrophosphorylase / glucosamine-1-phosphate N-acetyltransferase: glmU.
Step 5: UDP-N-acetyl-alpha-D-glucosamine => UDP-N-acetyl-3-(1-carboxyvinyl)-D-glucosamine. Phosphoenolpyruvate + UDP-N-acetyl-alpha-D-glucosamine <=> UDP-N-acetyl-3-(1-carboxyvinyl)-D-glucosamine + Orthophosphate (R00660, EC 2.5.1.7). Catalysed by UDP-N-acetylglucosamine 1-carboxyvinyltransferase: murA (CGEO_0985).
Step 6: UDP-N-acetyl-3-(1-carboxyvinyl)-D-glucosamine => UDP-N-acetylmuramate. UDP-N-acetylmuramate + NAD+ <=> UDP-N-acetyl-3-(1-carboxyvinyl)-D-glucosamine + NADH + H+ (R03191, EC 1.3.1.98). Catalysed by UDP-N-acetylmuramate dehydrogenase: murB (CGEO_1863). Alternatively: UDP-N-acetylmuramate + NADP+ <=> UDP-N-acetyl-3-(1-carboxyvinyl)-D-glucosamine + NADPH + H+ (R03192, EC 1.3.1.98). Catalysed by UDP-N-acetylmuramate dehydrogenase: murB.

Reaction sequence 2
Step 1: D-Ribulose 5-phosphate => D-Arabinose 5-phosphate. D-Arabinose 5-phosphate <=> D-Ribulose 5-phosphate (R01530, EC 5.3.1.13). Catalysed by arabinose-5-phosphate isomerase: kpsF (CGEO_0112).
Step 2: D-Arabinose 5-phosphate => 3-Deoxy-D-manno-octulosonate 8-phosphate. 3-Deoxy-D-manno-octulosonate 8-phosphate + Orthophosphate <=> Phosphoenolpyruvate + D-Arabinose 5-phosphate + H2O (R03254, EC 2.5.1.55). Catalysed by 2-dehydro-3-deoxyphosphooctonate aldolase (KDO 8-P synthase): kdsA (CGEO_1548).
Step 3: 3-Deoxy-D-manno-octulosonate 8-phosphate => 3-Deoxy-D-manno-octulosonate. 3-Deoxy-D-manno-octulosonate 8-phosphate + H2O <=> 3-Deoxy-D-manno-octulosonate + Orthophosphate (R03350, EC 3.1.3.45). Catalysed by 3-deoxy-D-manno-octulosonate 8-phosphate phosphatase (KDO 8-P phosphatase): kdsC (CGEO_1385).
Step 4: 3-Deoxy-D-manno-octulosonate => CMP-3-deoxy-D-manno-octulosonate. CTP + 3-Deoxy-D-manno-octulosonate <=> Diphosphate + CMP-3-deoxy-D-manno-octulosonate (R03351, EC 2.7.7.38). Catalysed by 3-deoxy-manno-octulosonate cytidylyltransferase (CMP-KDO synthetase): kdsB (CGEO_0745).

Reaction sequence 3
Step 1: D-Glucose 1-phosphate => dTDP-glucose. dTTP + D-Glucose 1-phosphate <=> Diphosphate + dTDP-glucose (R02328, EC 2.7.7.24). Catalysed by glucose-1-phosphate thymidylyltransferase: CGEO_0907.
Step 2: dTDP-glucose => dTDP-4-oxo-6-deoxy-D-glucose. dTDP-glucose <=> dTDP-4-oxo-6-deoxy-D-glucose + H2O (R06513, EC 4.2.1.46). Catalysed by dTDP-glucose 4,6-dehydratase: CGEO_0910.
Step 3: dTDP-4-oxo-6-deoxy-D-glucose <=> dTDP-4-dehydro-beta-L-rhamnose (R06514, EC 5.1.3.13). Catalysed by dTDP-4-dehydrorhamnose 3,5-epimerase: CGEO_0908.
Step 4: dTDP-4-dehydro-beta-L-rhamnose => dTDP-L-rhamnose. dTDP-L-rhamnose + NADP+ <=> dTDP-4-dehydro-beta-L-rhamnose + NADPH + H+ (R02777, EC 1.1.1.133). Catalysed by dTDP-4-dehydrorhamnose reductase: CGEO_0909.

Reaction sequence 4
Step 1: UDP-N-acetyl-alpha-D-glucosamine => UDP-2-acetamido-4-dehydro-2,6-dideoxyglucose. UDP-N-acetyl-alpha-D-glucosamine <=> UDP-2-acetamido-4-dehydro-2,6-dideoxyglucose + H2O (R10266, EC 4.2.1.135). Catalysed by UDP-N-acetylglucosamine 4,6-dehydratase: pglF (CGEO_1568).
Step 2: UDP-2-acetamido-4-dehydro-2,6-dideoxyglucose => UDP-2-acetamido-4-amino-2,4,6-trideoxy-alpha-D-glucose. UDP-2-acetamido-4-amino-2,4,6-trideoxy-alpha-D-glucose + 2-Oxoglutarate <=> UDP-2-acetamido-4-dehydro-2,6-dideoxyglucose + L-Glutamate (R04529, EC 2.6.1.34). Catalysed by UDP-N-acetylbacillosamine transaminase: pglE (CGEO_1569).
Step 3: UDP-2-acetamido-4-amino-2,4,6-trideoxy-alpha-D-glucose => UDP-N,N'-diacetylbacillosamine. UDP-2-acetamido-4-amino-2,4,6-trideoxy-alpha-D-glucose + Acetyl-CoA <=> UDP-N,N'-diacetylbacillosamine + CoA (R10099, EC 2.3.1.203). Catalysed by UDP-N-acetylbacillosamine N-acetyltransferase: pglD (CGEO_1571).

Reaction sequence 5 (genes listed for only part of it)
Step 1: alpha-D-Glucose => alpha-D-Glucose 6-phosphate. Reaction R01786 or R02189. No gene is listed for this step.
Step 2: alpha-D-Glucose 6-phosphate => D-Glucose 1-phosphate. D-Glucose 1-phosphate <=> alpha-D-Glucose 6-phosphate (R00959, EC 5.4.2.2). Catalysed by phosphomannomutase / phosphoglucomutase: CGEO_0900.
Step 3: D-Glucose 1-phosphate => UDP-glucose. UTP + D-Glucose 1-phosphate <=> Diphosphate + UDP-glucose (R00289, EC 2.7.7.9). Catalysed by UTP--glucose-1-phosphate uridylyltransferase: galU (CGEO_1435).

Reaction sequence 6 (genes listed for only part of it)
Step 1: UDP-N-acetyl-alpha-D-glucosamine => UDP-N-acetyl-2-amino-2-deoxy-D-glucuronate. UDP-N-acetyl-alpha-D-glucosamine + 2 NAD+ + H2O <=> UDP-N-acetyl-2-amino-2-deoxy-D-glucuronate + 2 NADH + 2 H+ (R00421, EC 1.1.1.136). Catalysed by UDP-N-acetyl-D-glucosamine/UDP-N-acetyl-D-galactosamine dehydrogenase: CGEO_0899.
Step 2: UDP-N-acetyl-2-amino-2-deoxy-D-glucuronate <=> UDP-N-acetyl-D-galactosaminuronic acid. Reaction R08706. No gene is listed for this step.
Step 3: From the substrate of step 1: UDP-N-acetyl-alpha-D-glucosamine <=> UDP-N-acetyl-D-galactosamine. Reaction R00418. No gene is listed for this step.
Step 4: UDP-N-acetyl-D-galactosamine => UDP-N-acetyl-D-galactosaminuronic acid. UDP-N-acetyl-D-galactosamine + 2 NAD+ + H2O <=> UDP-N-acetyl-D-galactosaminuronic acid + 2 NADH + 2 H+ (R06894, EC 1.1.1.-). Catalysed by UDP-N-acetyl-D-glucosamine/UDP-N-acetyl-D-galactosamine dehydrogenase: CGEO_0899.

Further reactions
* D-Mannose 6-phosphate <=> D-Mannose 1-phosphate (R01818, EC 5.4.2.8). Catalysed by phosphomannomutase / phosphoglucomutase: CGEO_0900.
* UDP-glucose <=> UDP-alpha-D-galactose (R00291, EC 5.1.3.2). Catalysed by UDP-glucose 4-epimerase: gne (CGEO_1584).
* alpha-D-Glucose 6-phosphate <=> D-Fructose 6-phosphate (R13199, EC 5.3.1.9). Catalysed by glucose-6-phosphate isomerase: pgi (CGEO_1434).

This pathway is Biosynthesis of nucleotide sugars - Campylobacter geochelonis.
KEGG pathway cgeo01250
Class: Pathway map

Modules complete in this genome
* CMP-KDO biosynthesis, ribulose-5P => CMP-KDO (M00063)
* dTDP-L-Rha biosynthesis, Glc-1P => dTDP-L-Rha (M00793)
* UDP-GlcNAc biosynthesis, prokaryotes, Fru-6P => UDP-GlcNAc (M00909)
* UDP-MurNAc biosynthesis, Fru-6P => UDP-MurNAc (M00995)
* UDP-BacNAc4NAc biosynthesis, UDP-GlcNAc => UDP-BacNAc4NAc (M01010)
